Organism: Homo sapiens
Category: Metabolic

## Summary
A triglyceride (TG, triacylglycerol, TAG, or triacylglyceride) is an ester derived from glycerol and three fatty acids. Triglycerides are the main constituents of body fat in humans and other animals, as well as vegetable fat. They are also present in the blood to enable the bidirectional transference of adipose fat and blood glucose from the liver, and are a major component of human skin oils. (Wikipedia) De novo biosynthesis of triglycerides is also known as the phosphatidic acid pathway, and it is mainly associated with the liver and adipose tissue. All membrane-localized enzymes are coloured dark green in the image. First, dihydroxyacetone phosphate (or glycerone phosphate) from glycolysis is used by the cytosolic enzyme glycerol-3-phosphate dehydrogenase [NAD(+)] to synthesize sn-glycerol 3-phosphate. Second, the mitochondrial outer membrane enzyme glycerol-3-phosphate acyltransferase esterifies an acyl-group to the sn-1 position of sn-glycerol 3-phosphate to form 1-acyl-sn-glycerol 3-phosphate (lysophosphatidic acid or LPA). The next three steps are localized to the endoplasmic reticulum membrane. The enzyme 1-acyl-sn-glycerol-3-phosphate acyltransferase converts LPA into phosphatidic acid (1,2-diacyl-sn-glycerol 3-phosphate) by esterifying an acyl-group to the sn-2 position of the glycerol backbone. Next, magnesium-dependent phosphatidate phosphatase catalyzes the conversion of phosphatidic acid into diacylglycerol. Last, the enzyme diacylglycerol O-acyltransferase synthesizes triacylglycerol from diacylglycerol and a fatty acyl-CoA.

## Steps
1. NADH + Dihydroxyacetone phosphate + Hydrogen Ion => NAD + Glycerol 3-phosphate; catalyst: Glycerol-3-phosphate dehydrogenase [NAD(+)], cytoplasmic (GPD1)
2. Docosanoyl-CoA + Glycerol 3-phosphate => Coenzyme A + LPA(22:0/0:0); catalyst: Glycerol-3-phosphate acyltransferase 1, mitochondrial (GPAM)
3. Palmityl-CoA + LPA(22:0/0:0) => Coenzyme A + PA(22:0/16:0); catalyst: 1-acyl-sn-glycerol-3-phosphate acyltransferase alpha (AGPAT1)
4. Water + PA(22:0/16:0) => DG(22:0/16:0/0:0) + Phosphate; catalyst: Phosphatidate phosphatase LPIN1 (LPIN1)
5. DG(22:0/16:0/0:0) + Isoheptadecanoyl-CoA => Coenzyme A + TG(22:0/16:0/i-17:0); catalyst: Diacylglycerol O-acyltransferase 1 (DGAT1)

## Linked pathways
Glycolysis via Dihydroxyacetone phosphate

## Proteins
Glycerol-3-phosphate acyltransferase 1, mitochondrial (GPAM, Q9HCL2); Glycerol-3-phosphate dehydrogenase [NAD(+)], cytoplasmic (GPD1, P21695); 1-acyl-sn-glycerol-3-phosphate acyltransferase alpha (AGPAT1, Q99943); Diacylglycerol O-acyltransferase 1 (DGAT1, O75907); Phosphatidate phosphatase LPIN1 (LPIN1, Q14693)

## Metabolites
Coenzyme A; DG(22:0/16:0/0:0); Dihydroxyacetone phosphate; Docosanoyl-CoA; Glycerol 3-phosphate; Hydrogen Ion; Isoheptadecanoyl-CoA; LPA(22:0/0:0); NAD; NADH; PA(22:0/16:0); Palmityl-CoA; Phosphate; TG(22:0/16:0/i-17:0); Water

## References
PMID 18238778, PMID 21873652, PMID 16214399, PMID 8944226, PMID 24549054, PMID 7772607, PMID 14702039, PMID 17974005

Pathway: De Novo Triacylglycerol Biosynthesis TG(22:0/16:0/i-17:0) (SMP0036114, PW037016)